Dickeya_0 (cgj-tang/MAMBO_MCMC_run): Atrazine degradation
Organism: Dickeya parazeae Ech586
3 reactions and 2 genes.
The model file names no subsystems; reactions are grouped by the subsystem or pathway that their identifiers have in BiGG, VMH, KEGG or MetaCyc, so a group may be only a fragment of its pathway.

- H2O + 2-Chloro-4-hydroxy-6-amino-1,3,5-triazine ⇌ H+ + Cl- + Ammelide in the cytosol_0. 4 ethylamino 2 hydroxy 6 isopropylamino 1 3 5 triazine ethylaminohydrolase (EC 3.5.99.3), encoded by fig|590409.4.peg.464.
- H2O + H+ + Hydroxyatrazine ⇌ Ethylamine + N-Isopropylammelide in the cytosol_0. 4 Ethylamino 2 hydroxy 6 isopropylamino 1 3 5 triazine ethylaminohydrolase (EC 3.5.4.43, 3.5.99.3), encoded by fig|590409.4.peg.464.
- H2O + Biuret ⇌ NH3 + Allophanate in the cytosol_0. biuret amidohydrolase (EC 3.5.1.84), encoded by fig|590409.4.peg.3736.